374_genome (pavan-kumar-s/community_modelling): detoxification of reactive carbonyls in chloroplasts
Organism: an organism or community that the file does not name
4 reactions and 3 genes.

reaction | equation | compartment | EC | gene rule | PMID
rxn00536_c0: Ethanol:NADP+ oxidoreductase | NADP + Ethanol <-> H+ + NADPH + Acetaldehyde | cytosol | 1.1.1.2 | NODE_1_790732_788147 or NODE_1_530191_531333 or NODE_3_115130_113910 | -
rxn00765_c0: Glycerol:NADP+ oxidoreductase | NADP + Glycerol <-> H+ + NADPH + D-Glyceraldehyde | cytosol | 1.1.1.2 | NODE_1_790732_788147 or NODE_1_530191_531333 or NODE_3_115130_113910 | -
rxn01939_c0: indole-3-ethanol:NADP+ oxidoreductase | NADP + Tryptophol <-> H+ + NADPH + Indoleacetaldehyde | cytosol | 1.1.1.2 | NODE_1_790732_788147 or NODE_1_530191_531333 or NODE_3_115130_113910 | -
rxn03546_c0: 6-Hydroxyhexanoate:NADP+ oxidoreductase | NADP + 6-Hydroxyhexanoate <-> H+ + NADPH + 6-Oxohexanoate | cytosol | 1.1.1.2 | NODE_1_790732_788147 or NODE_1_530191_531333 or NODE_3_115130_113910 | -

Genes: NODE_1_790732_788147, NODE_1_530191_531333, NODE_3_115130_113910